AGORA2 Enterococcus faecium E2039: Citric acid cycle
Organism: Enterococcus faecium E2039
6 reactions and 7 genes.

reaction | equation | compartment | EC | gene rule | PMID
Citrate Lyase | Citrate -> Acetate + Oxaloacetate | cytosol | 4.1.3.6 | OKA_RS18625 or OKA_RS18630 or OKA_RS18620 | -
Malate Dehydrogenase | L-malate + Nicotinamide adenine dinucleotide <-> proton + Nicotinamide adenine dinucleotide - reduced + Oxaloacetate | cytosol | 1.1.1.299, 1.1.1.37 | 1138917.3.2681_38.peg | -
phosphoenolpyruvate carboxykinase | ATP + Oxaloacetate <-> ADP + Carbon dioxide + Phosphoenolpyruvate | cytosol | 4.1.1.49 | OKA_RS15290 | -
malic enzyme (NAD) | L-malate + Nicotinamide adenine dinucleotide -> Carbon dioxide + Nicotinamide adenine dinucleotide - reduced + Pyruvate | cytosol | 1.1.1.38 | OKA_RS14305 | -
fumarate reductase | Fumarate + Ubiquinol-8 -> Ubiquinone-8 + Succinate | cytosol | 1.3.99.1 | - | -
succinate dehydrogenase | Flavin adenine dinucleotide oxidized + Succinate <-> Flavin adenine dinucleotide reduced + Fumarate | cytosol | 1.3.5.2 | OKA_RS14455 | -

Genes: OKA_RS18625, OKA_RS18630, OKA_RS18620, 1138917.3.2681_38.peg, OKA_RS14305, OKA_RS15290, OKA_RS14455